A KEGG organism pathway
Organism: Ctenopharyngodon idella (grass carp) (Eukaryotes > Animals > Fishes > Cypriniformes)
Derived from the reference map by orthology, which does not show that the pathway is active here.

Reaction sequence 1
(1) Oxaloacetate + Acetyl-CoA => Citrate. Citrate + CoA <=> Acetyl-CoA + H2O + Oxaloacetate (R00351, EC 2.3.3.1). Catalysed by citrate synthase: cs (127504453).
(2) Citrate => Isocitrate. Citrate <=> cis-Aconitate + H2O (R01325, EC 4.2.1.3). Catalysed by aconitate hydratase: aco1 (127515593), aco2 (127523746). Then: Isocitrate <=> cis-Aconitate + H2O (R01900, EC 4.2.1.3). Catalysed by aconitate hydratase: aco1, aco2. Alternatively: Citrate <=> Isocitrate (R01324, EC 4.2.1.3). Catalysed by aconitate hydratase: aco1, aco2.
(3) Isocitrate => 2-Oxoglutarate. Isocitrate + NADP+ <=> Oxalosuccinate + NADPH + H+ (R01899, EC 1.1.1.42). Catalysed by isocitrate dehydrogenase: idh2 (127499566), idh1 (127518453). Then: Oxalosuccinate <=> 2-Oxoglutarate + CO2 (R00268, EC 1.1.1.42). Catalysed by isocitrate dehydrogenase: idh2, idh1. Alternatively: Isocitrate + NADP+ <=> 2-Oxoglutarate + CO2 + NADPH + H+ (R00267, EC 1.1.1.42). Catalysed by isocitrate dehydrogenase: idh2, idh1. Alternatively: Isocitrate + NAD+ <=> 2-Oxoglutarate + CO2 + NADH + H+ (R00709, EC 1.1.1.41). Catalysed by isocitrate dehydrogenase (NAD+): idh3b (127503387), idh3g (127504537), 127505512, idh3a (127506996).

Further reactions
* 3-Methyl-2-oxobutanoic acid <=> L-Valine. L-Valine + 2-Oxoglutarate <=> 3-Methyl-2-oxobutanoic acid + L-Glutamate (R01214, EC 2.6.1.42). Catalysed by branched-chain amino acid aminotransferase: bcat1 (127511343).
* (S)-3-Methyl-2-oxopentanoic acid <=> L-Isoleucine. L-Isoleucine + 2-Oxoglutarate <=> (S)-3-Methyl-2-oxopentanoic acid + L-Glutamate (R02199, EC 2.6.1.42). Catalysed by branched-chain amino acid aminotransferase: bcat1.
* L-Glutamate => N-Acetyl-L-glutamate. Acetyl-CoA + L-Glutamate <=> CoA + N-Acetyl-L-glutamate (R00259, EC 2.3.1.1). Catalysed by N-acetylglutamate synthase: nags (127509794).
* N-Acetylornithine => L-Ornithine. N-Acetylornithine + H2O <=> Acetate + L-Ornithine (R00669, EC 3.5.1.14). Catalysed by aminoacylase: acy1 (127521970).
* 2-Oxoglutarate <=> L-Glutamate. L-Alanine + 2-Oxoglutarate <=> Pyruvate + L-Glutamate (R00258, EC 2.6.1.2). Catalysed by alanine transaminase: gptl (127502342), 127503006, gpt2 (127515729), gpt (127523554), si:ch211-217a12.1 (127523951).
* Links 2-Oxoglutarate + L-Phenylalanine and L-Glutamate + Phenylpyruvate. L-Phenylalanine + 2-Oxoglutarate <=> Phenylpyruvate + L-Glutamate (R00694, EC 2.6.1.1). Catalysed by aspartate aminotransferase, cytoplasmic: got1l1 (127517547), got1 (127525092); aspartate aminotransferase, mitochondrial: got2a (127499936), got2b (127515387).
* Links 2-Oxoglutarate + L-Tyrosine and L-Glutamate + 3-(4-Hydroxyphenyl)pyruvate. L-Tyrosine + 2-Oxoglutarate <=> 3-(4-Hydroxyphenyl)pyruvate + L-Glutamate (R00734, EC 2.6.1.1). Catalysed by aspartate aminotransferase, cytoplasmic: got1l1, got1; aspartate aminotransferase, mitochondrial: got2a, got2b.
* 2-Oxoglutarate => Succinyl-CoA. 2-Oxoglutarate + CoA + NAD+ <=> Succinyl-CoA + CO2 + NADH + H+ (R08549, EC 1.2.1.105). Catalysed by 2-oxoglutarate dehydrogenase E1 component: ogdha (127517591), ogdhb (127521734), ogdhl (127525429); dihydrolipoyl dehydrogenase: dldh (127507420); 2-oxoglutarate dehydrogenase E2 component (dihydrolipoamide succinyltransferase): dlst (127498047).
* 2-Oxoadipate => Glutaryl-CoA. 2-Oxoadipate + CoA + NAD+ <=> Glutaryl-CoA + CO2 + NADH + H+ (R01933, EC 1.2.1.-). Catalysed by dihydrolipoyl dehydrogenase: dldh; 2-oxoglutarate dehydrogenase E2 component (dihydrolipoamide succinyltransferase): dlst; 2-oxoadipate dehydrogenase E1 component: dhtkd1 (127507467).
* 2-Oxoadipate <=> L-2-Aminoadipate. L-2-Aminoadipate + 2-Oxoglutarate <=> 2-Oxoadipate + L-Glutamate (R01939, EC 2.6.1.39). Catalysed by kynurenine/2-aminoadipate aminotransferase: aadat (127516649).
* Pyruvate => Acetyl-CoA. Pyruvate + CoA + NAD+ <=> Acetyl-CoA + CO2 + NADH + H+ (R00209, EC 1.2.1.104). Catalysed by pyruvate dehydrogenase E1 component subunit alpha: pdha1b (127505801), pdha1a (127512181); pyruvate dehydrogenase E1 component subunit beta: pdhb (127521090); dihydrolipoyl dehydrogenase: dldh; pyruvate dehydrogenase E2 component (dihydrolipoyllysine-residue acetyltransferase): dlat (127503261).
* 3-Methyl-2-oxobutanoic acid => 2-Methylpropanoyl-CoA. 3-Methyl-2-oxobutanoic acid + CoA + NAD+ <=> 2-Methylpropanoyl-CoA + CO2 + NADH + H+ (R01210, EC 1.2.1.25). Catalysed by 2-oxoisovalerate dehydrogenase E1 component subunit alpha: bckdha (127499548); 2-oxoisovalerate dehydrogenase E1 component subunit beta: bckdhb (127497191); dihydrolipoyl dehydrogenase: dldh; 2-oxoisovalerate dehydrogenase E2 component (dihydrolipoyl transacylase): dbt (127520542).
* 2-Oxobutanoate <=> (S)-2-Aminobutanoate. (S)-2-Aminobutanoate + 2-Oxoglutarate <=> 2-Oxobutanoate + L-Glutamate (R10991, EC 2.6.1.42). Catalysed by branched-chain amino acid aminotransferase: bcat1.
* 2-Oxobutanoate <=> (S)-2-Aminobutanoate. L-Alanine + 2-Oxobutanoate <=> Pyruvate + (S)-2-Aminobutanoate (R10992, EC 2.6.1.44). Catalysed by alanine-glyoxylate transaminase / (R)-3-amino-2-methylpropionate-pyruvate transaminase: 127503860.
* (S)-3-Methyl-2-oxopentanoic acid => (S)-2-Methylbutanoyl-CoA. (S)-3-Methyl-2-oxopentanoic acid + CoA + NAD+ <=> (S)-2-Methylbutanoyl-CoA + CO2 + NADH + H+ (R03171, EC 1.2.1.25). Catalysed by 2-oxoisovalerate dehydrogenase E1 component subunit alpha: bckdha; 2-oxoisovalerate dehydrogenase E1 component subunit beta: bckdhb; dihydrolipoyl dehydrogenase: dldh; 2-oxoisovalerate dehydrogenase E2 component (dihydrolipoyl transacylase): dbt.
* Oxaloacetate <=> L-Aspartate. L-Aspartate + 2-Oxoglutarate <=> Oxaloacetate + L-Glutamate (R00355, EC 2.6.1.1). Catalysed by aspartate aminotransferase, cytoplasmic: got1l1, got1; aspartate aminotransferase, mitochondrial: got2a, got2b.
* 4-Methyl-2-oxopentanoate <=> L-Leucine. L-Leucine + 2-Oxoglutarate <=> 4-Methyl-2-oxopentanoate + L-Glutamate (R01090, EC 2.6.1.42). Catalysed by branched-chain amino acid aminotransferase: bcat1.
* 4-Methyl-2-oxopentanoate => 3-Methylbutanoyl-CoA. 4-Methyl-2-oxopentanoate + CoA + NAD+ <=> 3-Methylbutanoyl-CoA + CO2 + NADH + H+ (R01651, EC 1.2.1.25). Catalysed by 2-oxoisovalerate dehydrogenase E1 component subunit alpha: bckdha; 2-oxoisovalerate dehydrogenase E1 component subunit beta: bckdhb; dihydrolipoyl dehydrogenase: dldh; 2-oxoisovalerate dehydrogenase E2 component (dihydrolipoyl transacylase): dbt.
* L-Alanine <=> Pyruvate. L-Alanine + Glyoxylate <=> Pyruvate + Glycine (R00369, EC 2.6.1.44). Catalysed by alanine-glyoxylate transaminase / (R)-3-amino-2-methylpropionate-pyruvate transaminase: 127503860; alanine-glyoxylate transaminase / serine-glyoxylate transaminase / serine-pyruvate transaminase: 127494912, agxta (127514210), 127522069.
* Links 2-Oxo-5-methylthiopentanoic acid and Homomethionine. 2-Oxo-5-methylthiopentanoic acid + L-Amino acid <=> Homomethionine + 2-Oxo acid (R08622, EC 2.6.1.-). Catalysed by branched-chain amino acid aminotransferase: bcat1.
* Links 2-Oxo-6-methylthiohexanoic acid and Dihomomethionine. 2-Oxo-6-methylthiohexanoic acid + L-Amino acid <=> Dihomomethionine + 2-Oxo acid (R08626, EC 2.6.1.-). Catalysed by branched-chain amino acid aminotransferase: bcat1.

Name of this pathway: 2-Oxocarboxylic acid metabolism - Ctenopharyngodon idella (grass carp)
KEGG pathway cide01210
Class: Pathway map

2-Oxocarboxylic acids, also called 2-oxo acids and alpha-keto acids, are the most elementary set of metabolites that includes pyruvate (2-oxopropanoate), 2-oxobutanoate, oxaloacetate (2-oxosuccinate) and 2-oxoglutarate. This diagram illustrates the architecture of chain extension and modification reaction modules for 2-oxocarboxylic acids. The chain extension module RM001 is a tricarboxylic pathway where acetyl-CoA derived carbon is used to extend the chain length by one. The chain modification modules RM002 (including RM032) and RM033, together with a reductive amination step (RC00006 or RC00036), generate basic and branched-chain amino acids, respectively. The modification module RM030 is used in the biosynthesis of glucosinolates, a class of plant secondary metabolites, for conversion to oxime followed by addition of thio-glucose moiety. Furthermore, the chain extension from 2-oxoadipate to 2-oxosuberate is followed by coenzyme B biosynthesis in methonogenic archaea.

Modules complete in this genome
* Lysine degradation, lysine => saccharopine => acetoacetyl-CoA (M00032)
* Citrate cycle, first carbon oxidation, oxaloacetate => 2-oxoglutarate (M00010)
* Citrate cycle, second carbon oxidation, 2-oxoglutarate => oxaloacetate (M00011)
* Pyruvate oxidation, pyruvate => acetyl-CoA (M00307)
